Cardiolipin Biosynthesis CL(16:0/16:1(9Z)/20:4(5Z,8Z,11Z,14Z)/18:1(9Z)) (SMP0664245)

Organism: Rattus norvegicus
Category: Metabolite Pathway / Metabolic
Propagated by homology from SMP0223731

Summary
Cardiolipin (CL) is an important component of the inner mitochondrial membrane where it constitutes about 20% of the total lipid composition. It is essential for the optimal function of numerous enzymes that are involved in mitochondrial energy metabolism (Wikipedia). Cardiolipin biosynthesis occurs mainly in the mitochondria, but there also exists an alternative synthesis route for CDP-diacylglycerol that takes place in the endoplasmic reticulum. This second route may supplement this pathway. All membrane-localized enzymes are coloured dark green in the image. First, dihydroxyacetone phosphate (or glycerone phosphate) from glycolysis is used by the cytosolic enzyme glycerol-3-phosphate dehydrogenase [NAD(+)] to synthesize sn-glycerol 3-phosphate. Second, the mitochondrial outer membrane enzyme glycerol-3-phosphate acyltransferase esterifies an acyl-group to the sn-1 position of sn-glycerol 3-phosphate to form 1-acyl-sn-glycerol 3-phosphate (lysophosphatidic acid or LPA). Third, the enzyme 1-acyl-sn-glycerol-3-phosphate acyltransferase converts LPA into phosphatidic acid (PA or 1,2-diacyl-sn-glycerol 3-phosphate) by esterifying an acyl-group to the sn-2 position of the glycerol backbone. PA is then transferred to the inner mitochondrial membrane to continue cardiolipin synthesis. Fourth, magnesium-dependent phosphatidate cytidylyltransferase catalyzes the conversion of PA into CDP-diacylglycerol. Fifth, CDP-diacylglycerol--glycerol-3-phosphate 3-phosphatidyltransferase synthesizes phosphatidylglycerophosphate (PGP). Sixth, phosphatidylglycerophosphatase and protein-tyrosine phosphatase dephosphorylates PGP to form phosphatidylglycerol (PG). Last, cardiolipin synthase catalyzes the synthesis of cardiolipin by transferring a phosphatidyl group from a second CDP-diacylglycerol to PG. It requires a divalent metal cation cofactor.

References
PMID 15057822, PMID 22673903, PMID 15489334, PMID 15632090